Histidine metabolism in Alistipes sp. Marseille-P2431 (metagenomic species pangenome msp_0637)
Subsystem of Gut microbiome atlas model msp_0637, a genome-scale metabolic model of Alistipes sp. Marseille-P2431 (metagenomic species pangenome msp_0637). It holds 6 reactions.
The model file names no subsystems; reactions are grouped by the subsystem or pathway that their identifiers have in BiGG, VMH, KEGG or MetaCyc, so a group may be only a fragment of its pathway.

- H2O + Carnosine <-> beta-Alanine + L-Histidine in the cytosol. Nalpha-(beta-alanyl)-L-histidine hydrolase (EC 3.4.13.3, 3.4.13.20), no gene assigned.
- L-Histidine <-> NH3 + Urocanate in the cytosol. L-Histidine ammonia-lyase (EC 4.3.1.3), no gene assigned.
- H2O + 4-Imidazolone-5-propanoate -> N-Formimino-L-glutamate in the cytosol. 4-imidazolone-5-propanoate amidohydrolase (EC 3.5.2.7), no gene assigned.
- L-Glutamate + 5-Formiminotetrahydrofolate <-> Tetrahydrofolate + N-Formimino-L-glutamate in the cytosol. 5-Formiminotetrahydrofolate:L-glutamate N-formiminotransferase (EC 2.1.2.5), no gene assigned.
- H2O + NAD + Imidazole acetaldehyde -> NADH + 2 H+ + 4-Imidazoleacetate in the cytosol. Imidazole acetaldehyde:NAD+ oxidoreductase (EC 1.2.1.3), no gene assigned.
- L-Glutamine + phosphoribulosylformimino-AICAR-phosphate -> L-Glutamate + H+ + D-erythro-imidazol-glycerol-phosphate + AICAR in the cytosol. Imidazole-glycerol-3-phosphate synthase (EC 2.4.2.-, 4.1.3.-, 4.3.2.10), no gene assigned.